One subsystem of SRR9220044.asm1 (Gibbons-Lab/2021_microbiome_course_data), a genome-scale metabolic model of an organism or community that the file does not name: 4 reactions and 3 genes.
The model file names no subsystems; reactions are grouped by the subsystem or pathway that their identifiers have in BiGG, VMH, KEGG or MetaCyc, so a group may be only a fragment of its pathway.

1. Selenate adenylyltransferase, EC 2.7.7.4
   ATP + H+ + Selenate -> Adenylylselenate + Diphosphate  (cytosol)
   Genes: k141_56_109

2. Adenylyl-selenate kinase, EC 2.7.1.25
   Adenylylselenate + ATP -> 3'-Phosphoadenylylselenate + ADP + H+  (cytosol)
   Genes: k141_56_109

3. O3-Acetyl-L-serine acetate-lyase (adding hydrogen sulfide), cytosol, EC 2.5.1.47
   O-Acetyl-L-serine + Selenide -> Acetate + Selenocysteine  (cytosol)
   Genes: k141_68_49

4. Selenocysteine lyase (nadph)
   NADPH + Selenocysteine -> L-Alanine + NADP+ + Selenide  (cytosol)
   Genes: k141_62_79

Genes: k141_68_49, k141_56_109, k141_62_79

Subsystem: Selenoamino acid metabolism